Fructose and mannose metabolism in Bacteroides vulgatus ATCC 8482
Subsystem of EMBL GEMs Bacteroides vulgatus ATCC 8482, a genome-scale metabolic model of Bacteroides vulgatus ATCC 8482. It holds 3 reactions and 2 genes.
The model file names no subsystems; reactions are grouped by the subsystem or pathway that their identifiers have in BiGG, VMH, KEGG or MetaCyc, so a group may be only a fragment of its pathway.

1. Mannose 1 phosphate guanylyltransferase (MAN1PT), EC 2.7.7.13
   GTP + H+ + D-Mannose 1-phosphate -> GDP-D-mannose + Diphosphate  (cytosol)
   Genes: BVU_RS20240 [WP_005847156_1]

2. L-rhamnose transport via proton symport (RMNt)
   H+ [extracellular space] + L-Rhamnose [extracellular space] -> H+ [cytosol] + L-Rhamnose [cytosol]
   Genes: rhaT [WP_005850740_1]

3. D sorbitol dehydrogenase  D fructose producing (SBTD_D2), EC 1.1.1.15
   Nicotinamide adenine dinucleotide + D-Sorbitol -> D-Fructose + H+ + Nicotinamide adenine dinucleotide - reduced  (cytosol)